One subsystem of Edwardsiella_ictaluri_Metacyc (JunGeng/Microbiota-D3), a genome-scale metabolic model of Edwardsiella ictaluri: 13 reactions and 16 genes.

1. fructose-1,6-bisphosphatase;fructose 1,6-bisphosphatase;fructose-1,6-biphosphate phosphatase, EC 3.1.3.11
   beta-D-fructose 1,6-bisphosphate + H2O → beta-D-fructofuranose 6-phosphate + phosphate  (system)
   Genes: fbp [WP_015869882.1] or DB741_RS12980 [WP_015872098.1] or phoA [WP_015872486.1] or glpX [WP_015872950.1]

2. phosphohexose isomerase;phosphoglucose isomerase;glucose-6-phosphate isomerase;Glucose-6-phosphate isomerase;glucose 6-phosphate isomerase, EC 5.3.1.9
   D-glucose-6-phosphate ⇌ beta-D-fructofuranose 6-phosphate  (system)
   Genes: pgi [WP_015869663.1]

3. fructose-bisphosphate aldolase;fructose-1,6-bisphosphate aldolase;D-fructose-1,6-bisphosphate D-glyceraldehyde-3-phosphate-lyase (glycerone-phosphate-forming);fructose bisphosphate aldolase;D-fructose 1,6-bisphosphate aldolase, EC 4.1.2.13
   beta-D-fructose 1,6-bisphosphate ⇌ glycerone phosphate + D-glyceraldehyde 3-phosphate  (system)
   Genes: fbaA [WP_015872577.1]

4. triose phosphate isomerase;D-glyceraldehyde-3-phosphate aldose-ketose-isomerase;triosephosphate isomerase;triose-phosphate isomerase, EC 5.3.1.1
   D-glyceraldehyde 3-phosphate ⇌ glycerone phosphate  (system)
   Genes: tpiA [WP_015872944.1]

5. glyceraldehyde-3-phosphate dehydrogenase;NAD-dependent glyceraldehyde-3-phosphate dehydrogenase;NAD+-dependent glyceraldehyde-3-phosphate dehydrogenase;glyceraldehyde 3-phosphate dehydrogenase, EC 1.2.1.12
   D-glyceraldehyde 3-phosphate + NAD+ + phosphate ⇌ 3-phospho-D-glyceroyl-phosphate + NADH + H+  (system)
   Genes: gapA [WP_015870981.1]

6. phosphoglycerate kinase;3-phosphoglycerate kinase, EC 2.7.2.3
   ATP + 3-phospho-D-glycerate ⇌ ADP + 3-phospho-D-glyceroyl-phosphate  (system)
   Genes: pgk [WP_015872578.1]

7. 2,3-bisphosphoglycerate-independent phosphoglycerate mutase;2,3-bisphosphoglycerate-dependent phosphoglycerate mutase;cofactor-independent phosphoglycerate mutase, EC 5.4.2.12
   2-phospho-D-glycerate ⇌ 3-phospho-D-glycerate  (system)
   Genes: gpmM [WP_015872976.1]

8. enolase;phosphoglycerate enolase;phosphopyruvate hydratase, EC 4.2.1.11
   2-phospho-D-glycerate ⇌ phosphoenolpyruvate + H2O  (system)
   Genes: eno [WP_015872265.1]

9. phosphoenolpyruvate synthetase;pyruvate, water dikinase, EC 2.7.9.2
   ATP + pyruvate + H2O ⇌ AMP + phosphoenolpyruvate + 2 H+ + phosphate  (system)
   Genes: ppsA [WP_015871236.1]

10. malic enzyme (NAD);malate dehydrogenase;malate dehydrogenase, NAD-requiring;NAD+-dependent malate dehydrogenase, EC 1.1.1.38
   (S)-malate + NAD+ → CO2 + NADH + pyruvate  (system)
   Genes: WP_035609780.1

11. malate dehydrogenase (oxaloacetate-decarboxylating) (NADP+), EC 1.1.1.40
   (S)-malate + NADP+ → CO2 + NADPH + pyruvate  (system)
   Genes: maeB [WP_015870609.1]

12. malate dehydrogenase;malate dehydrogenase (NAD-linked);malate dehydrogenase (NAD), EC 1.1.1.37
   (S)-malate + NAD+ ⇌ NADH + oxaloacetate + H+  (system)
   Genes: mdh [WP_015869887.1]

13. phosphoenolpyruvate carboxykinase (ATP), EC 4.1.1.49
   ATP + oxaloacetate → ADP + CO2 + phosphoenolpyruvate  (system)
   Genes: pckA [WP_015872812.1]

Subsystem: gluconeogenesis I